One subsystem of Path2Models BMID000000141634, a genome-scale metabolic model of Shewanella baltica (strain OS155 / ATCC BAA-1091): 12 reactions and 11 genes.
The model assigns no subsystems; reactions are grouped by the KEGG pathway of their KEGG reaction, so a group may be only a fragment of its pathway. Arrows are two-way because the pipeline did not curate directions.

1. L-cysteine:[ThiI] sulfurtransferase, EC 2.8.1.7
   L-cysteine zwitterion + [Enzyme]-cysteine <=> L-alanine zwitterion + [Enzyme]-S-sulfanylcysteine  (intracellular)
   Genes: Sbal_0743 or Sbal_2397
   KEGG R07460

2. R07461
   [Enzyme]-S-sulfanylcysteine + C15813 <=> C15814  (intracellular)
   Genes: Sbal_1362
   KEGG R07461

3. ATP:4-amino-2-methyl-5-phosphomethylpyrimidine phosphotransferase, EC 2.7.4.7
   2-Methyl-4-amino-5-hydroxymethylpyrimidine diphosphate + ADP <=> ATP + 4-amino-2-methyl-5-phosphonatomethylpyrimidine(2-)  (intracellular)
   Genes: Sbal_2023 or MetaCyc_GCTA_2062_MONOMER
   KEGG R04509

4. ATP:4-amino-5-hydroxymethyl-2-methylpyrimidine 5-phosphotransferase, EC 2.7.1.49
   H(+) + ADP + 4-amino-2-methyl-5-phosphonatomethylpyrimidine(2-) <=> ATP + 4-amino-5-hydroxymethyl-2-methylpyrimidine  (intracellular)
   Genes: Sbal_2023 or MetaCyc_GCTA_2062_MONOMER
   KEGG R03471

5. R03472
   4-amino-5-hydroxymethyl-2-methylpyrimidine <=> 5-amino-1-(5-phosphonato-D-ribosyl)imidazol-3-ium  (intracellular)
   Genes: Sbal_2022
   KEGG R03472

6. 2-methyl-4-amino-5-hydroxymethylpyrimidine-diphosphate:4-methyl-5-(2-phosphoethyl)-thiazole 2-methyl-4-aminopyridine-5-methenyltransferase, EC 2.5.1.3
   H(+) + 2-Methyl-4-amino-5-hydroxymethylpyrimidine diphosphate + 4-methyl-5-(2-phosphonatooxyethyl)thiazole(2-) <=> diphosphate(3-) + thiamine(1+) monophosphate(2-)  (intracellular)
   Genes: Sbal_2023 or MetaCyc_GCTA_2062_MONOMER
   KEGG R03223

7. ATP:[ThiS] adenylyltransferase, EC 2.7.7.73
   diphosphate(3-) + C15813 <=> C15810 + ATP  (intracellular)
   Genes: Sbal_2024
   KEGG R07459

8. ATP:thiamin-phosphate phosphotransferase, EC 2.7.4.16
   ATP + thiamine(1+) monophosphate(2-) <=> ADP + Thiamine diphosphate  (intracellular)
   Genes: Sbal_3155 or MetaCyc_GCTA_3252_MONOMER
   KEGG R00617

9. Thiamin diphosphate phosphohydrolase, EC 3.6.1.15
   H2O + Thiamine diphosphate <=> H(+) + thiamine(1+) monophosphate(2-) + phosphate  (intracellular)
   Genes: Sbal_3155
   KEGG R00615

10. 1-Deoxy-D-xylulose-5-phosphate pyruvate-lyase (carboxylating), EC 2.2.1.7
   H(+) + pyruvate + D-glyceraldehyde 3-phosphate <=> CO(2) + 1-deoxy-D-xylulose 5-phosphate(2-)  (intracellular)
   Genes: Sbal_1357 or MetaCyc_GCTA_1383_MONOMER
   KEGG R05636

11. 2-(2-carboxy-4-methylthiazol-5-yl)ethyl phosphate isomerase, EC 5.3.99.10
   2-(2-carboxy-4-methylthiazol-5-yl)ethyl phosphate <=> (R,Z)- 2-(2-carboxy-4-methylthiazol-5(2H)-ylidene)ethyl phosphate  (intracellular)
   KEGG R09977

12. ATP:4-methyl-5-(2-hydroxyethyl)-thiazole 2-phosphotransferase, EC 2.7.1.50
   H(+) + ADP + 4-methyl-5-(2-phosphonatooxyethyl)thiazole(2-) <=> ATP + 5-(2-hydroxyethyl)-4-methylthiazole  (intracellular)
   KEGG R04448

Genes: Sbal_3155, MetaCyc_GCTA_3252_MONOMER, Sbal_1362, Sbal_0743, Sbal_2397, Sbal_2024, Sbal_2022, Sbal_2023, MetaCyc_GCTA_2062_MONOMER, Sbal_1357, MetaCyc_GCTA_1383_MONOMER

Subsystem: Thiamine metabolism